One subsystem of blankName (saracardoso/Metabolic_Models), a genome-scale metabolic model of Homo sapiens: 118 reactions and 159 genes.

- dUDP + H2O => dUMP + H+ + Pi in the cytosol. MAR03965 (EC 3.6.1.23), encoded by DUT.
- ADP + dUDP <=> ATP + dUMP in the cytosol. MAR03968 (EC 2.7.4.9), encoded by DTYMK.
- ATP + H2O => AMP + H+ + PPi in the mitochondria. MAR03966 (EC 3.6.1.19), encoded by ITPA.
- CDP + GDP <=> CMP + GTP in the cytosol. MAR03967 (EC 2.7.4.14), encoded by CMPK1.
- ADP + H2O => AMP + H+ + Pi in the extracellular. MAR03999 (EC 3.6.1.5), encoded by ENTPD1 or ENTPD3 or ENTPD8. PMID 11278936. Closed in the default model.
- ADP + CDP <=> ATP + CMP in the cytosol. MAR04024 (EC 2.7.4.14, 2.7.4.25), encoded by CMPK1. PMID 10462544, 11912132, 132087, 7581800, 8867780.
- ADP + CDP => ATP + CMP in the mitochondria. MAR04026 (EC 2.7.4.14), encoded by CMPK2. PMID 10462544, 11912132, 132087, 7581800, 8867780. Closed in the default model.
- ATP + thymidine => ADP + dTMP + H+ in the cytosol. MAR04054 (EC 2.7.1.21), encoded by TK1. PMID 1063125, 14519855, 3457791. Closed in the default model.
- H2O + UTP => H+ + Pi + UDP in the extracellular. MAR04061 (EC 3.6.1.39, 3.6.1.5), encoded by ENTPD1 or ENTPD3 or ENTPD8. PMID 15652174, 16752921, 17095758.
- adenosine + ATP => ADP + AMP + H+ in the mitochondria. MAR04083, encoded by ADK or DCK.
- GTP + H2O => GDP + H+ + Pi in the extracellular. MAR04136 (EC 3.6.5.1, 3.6.5.2, 3.6.5.3, 3.6.5.4, 3.6.5.5, 3.6.5.6), encoded by ENTPD2 or DNM2 or DNM1L or EEF1A2 or DNM1 or ENTPD1 or EFL1 or EEF1A1 or GFM2 or EEF2 or ENTPD3 or GFM1 or CANT1 or TUFM or ENTPD5 or ENTPD8 or ENTPD4 or ENTPD6 or DNM3. PMID 15652174, 16752921, 17095758.
- ATP + cytidine => ADP + CMP + H+ in the cytosol. MAR04180 (EC 2.7.1.48), encoded by UCK1 or UCK2 or UCKL1. PMID 132087, 64250. Closed in the default model.
- ATP + H+ + sulfate => adenylyl sulfate + PPi in the cytosol. MAR04185 (EC 2.7.7.4), encoded by PAPSS1 or PAPSS2. PMID 10679223. Closed in the default model.
- adenylyl sulfate + ATP => ADP + H+ + PAPS in the cytosol. MAR04186 (EC 2.7.1.25), encoded by PAPSS1 or PAPSS2. PMID 10679223, 11931637.
- H2O + IDP => H+ + IMP + Pi in the extracellular. MAR04342 (EC 3.6.1.5, 3.6.1.6), encoded by ENTPD2 or ENTPD1 or ENTPD3 or CANT1 or ENTPD5 or ENTPD8 or ENTPD4 or ENTPD6. PMID 15652174, 16752921, 17095758. Closed in the default model.
- 5,6-Dihydrouracil + NAD+ <=> H+ + NADH + uracil in the cytosol. MAR04344 (EC 1.3.1.1), no gene assigned. PMID 1260500.
- 2-deoxy-D-ribose-1-phosphate + uracil <=> deoxyuridine + Pi in the cytosol. MAR04680 (EC 2.4.2.3), encoded by UPP2 or UPP1. PMID 14038100, 14156740, 6198074, 7838140.
- ATP + deoxyuridine => ADP + dUMP + H+ in the cytosol. MAR04641 (EC 2.7.1.21), encoded by TK1. PMID 1063125, 16630572, 3457791. Closed in the default model.
- ATP + thymidine => ADP + dTMP + H+ in the mitochondria. MAR04483 (EC 2.7.1.21), encoded by TK2. PMID 1063125, 14519855, 3457791.
- dCDP + H2O => dCMP + H+ + Pi in the cytosol. MAR04516 (EC 3.6.1.12), encoded by DCTPP1. PMID 6121703.
- dCMP + H2O => dUMP + NH3 in the cytosol. MAR04507 (EC 3.5.4.12), encoded by DCTD. PMID 8448179.
- dCDP + dGDP <=> dCMP + dGTP in the cytosol. MAR08450 (EC 2.7.4.14), encoded by CMPK1.
- 2 dCDP <=> dCMP + dCTP in the cytosol. MAR08452 (EC 2.7.4.14), encoded by CMPK1.
- dADP + dCDP <=> dATP + dCMP in the cytosol. MAR08454 (EC 2.7.4.14), encoded by CMPK1.
- 0.3 dATP + 0.2 dCTP + 0.2 dGTP + 0.3 dTTP => DNA + PPi in the cytosol. MAR07160 (EC 2.7.7.7), encoded by (POLE4 and POLE3) or (POLD1 and POLD3 and POLD2 and POLD4) or (POLA2 and POLA1) or (POLA2 and POLD1 and POLD3 and POLE2 and POLA1 and POLD2 and POLE4 and POLE3 and POLD4 and POLE) or REV3L or POLQ or POLB or POLI or RFC5 or TENT4A or POLK or POLM or POLN or MYBBP1A or POLG or POLL or POLH or POLG2.
- DNA + H2O => 0.3 dAMP + 0.2 dCMP + 0.2 dGMP + 0.3 dTMP + H+ in the cytosol. MAR07163 (EC 3.1.11.2), encoded by (RAD1 and RAD9A) or ATRIP or TREX2 or TREX1. Closed in the default model.
- 2 dADP <=> dAMP + dATP in the cytosol. MAR07802 (EC 2.7.4.3), encoded by AK5.
- dADP + UDP <=> dATP + UMP in the cytosol. MAR07869 (EC 2.7.4.14), encoded by CMPK1.
- CDP + dADP <=> CMP + dATP in the cytosol. MAR08469 (EC 2.7.4.14), encoded by CMPK1.
- CDP + UDP <=> CTP + UMP in the cytosol. MAR07863 (EC 2.7.4.14), encoded by CMPK1.
- 0.18 ATP + 0.3 CTP + 0.34 GTP + 0.18 UTP => PPi + RNA in the cytosol. MAR07161 (EC 2.7.7.6, 2.7.7.19, 2.7.7.52), encoded by (POLR3G or POLR3GL) and (PAPOLA or PAPOLG or TENT2 or PAPOLB) and (TUT7 or TUT4 or TUT1) and POLR2J and POLR3B and POLR2B and POLR3E and POLR1H and POLR1A and POLR2E and POLRMT and POLR2F and POLR3H and POLR2C and POLR2I and MTPAP and POLR1B and POLR3F and POLR1E and POLR2D and POLR2K and POLR3A and POLR3K and POLR2H and POLR2G and POLR3D and POLR1C and POLR2L and POLR2A and POLR3C and POLR1D. Closed in the default model.
- H2O + RNA => 0.18 AMP + 0.3 CMP + 0.34 GMP + H+ + 0.18 UMP in the cytosol. MAR07164 (EC 3.1.11.2), encoded by (RAD1 and RAD9A) or ATRIP or TREX2 or TREX1. Closed in the default model.
- 2 UDP <=> UMP + UTP in the cytosol. MAR07865 (EC 2.7.4.14), encoded by CMPK1.
- GDP + UDP <=> GTP + UMP in the cytosol. MAR07867 (EC 2.7.4.14), encoded by CMPK1.
- dCDP + UDP <=> dCTP + UMP in the cytosol. MAR07871 (EC 2.7.4.14), encoded by CMPK1.
- CDP + dCDP <=> CMP + dCTP in the cytosol. MAR08471 (EC 2.7.4.14), encoded by CMPK1.
- dGDP + UDP <=> dGTP + UMP in the cytosol. MAR07873 (EC 2.7.4.14), encoded by CMPK1.
- CDP + dGDP <=> CMP + dGTP in the cytosol. MAR08448 (EC 2.7.4.14), encoded by CMPK1.
- dCDP + UDP <=> dCMP + UTP in the cytosol. MAR08456 (EC 2.7.4.14), encoded by CMPK1.
- dCDP + GDP <=> dCMP + GTP in the cytosol. MAR08461 (EC 2.7.4.3), encoded by AK5.
- CDP + dCDP <=> CTP + dCMP in the cytosol. MAR08463 (EC 2.7.4.14), encoded by CMPK1.
- 2 CDP <=> CMP + CTP in the cytosol. MAR08465 (EC 2.7.4.14), encoded by CMPK1.
- CDP + UDP <=> CMP + UTP in the cytosol. MAR08467 (EC 2.7.4.14), encoded by CMPK1.
- ATP + deoxyguanosine => ADP + dGMP + H+ in the mitochondria. MAR04601 (EC 2.7.1.113), encoded by DGUOK. PMID 15748706.
- dADP + dGDP <=> dATP + dGMP in the mitochondria. MAR08481, no gene assigned.
- ATP + deoxyadenosine => ADP + dAMP + H+ in the cytosol. MAR04633 (EC 2.7.1.76), encoded by ADA. PMID 11812127, 202960. Closed in the default model.
- 10-formyl-THF + GAR => H+ + N-formyl-GAR + THF in the cytosol. MAR04806 (EC 2.1.2.2), encoded by GART. PMID 11381136, 4084560, 9265631.
- guanosine + H2O => NH3 + xanthosine in the cytosol. MAR05394 (EC 3.5.4.15), no gene assigned. PMID 10348987, 14725335. Closed in the default model.
- 0.18 ADP + 0.3 CDP + 0.34 GDP + 0.18 UDP => Pi + RNA in the cytosol. MAR07162 (EC 2.7.7.8), encoded by (POLR3G or POLR3GL) and (PAPOLA or PAPOLG or TENT2 or PAPOLB) and (TUT7 or TUT4 or TUT1) and POLR2J and POLR3B and POLR2B and POLR3E and POLR1H and POLR1A and POLR2E and POLRMT and POLR2F and POLR3H and POLR2C and POLR2I and MTPAP and POLR1B and POLR3F and POLR1E and POLR2D and POLR2K and POLR3A and POLR3K and POLR2H and POLR2G and POLR3D and POLR1C and POLR2L and POLR2A and POLR3C and POLR1D.
- AMP + H2O => adenosine + Pi in the lysosome. MAR07713 (EC 3.1.3.5), encoded by NT5C2 or NT5C1A or NT5C3A or NT5C or NT5E or NT5C3B or NT5C1B or NT5M or NT5C1B-RDH14. Closed in the default model.
- H2O + UMP => Pi + uridine in the lysosome. MAR07716 (EC 3.1.3.5), encoded by NT5C2 or NT5C1A or NT5C3A or NT5C or NT5E or NT5C3B or NT5C1B or NT5M or NT5C1B-RDH14. Closed in the default model.
- CMP + H2O => cytidine + Pi in the lysosome. MAR07721 (EC 3.1.3.5), encoded by NT5C2 or NT5C1A or NT5C3A or NT5C or NT5E or NT5C3B or NT5C1B or NT5M or NT5C1B-RDH14. Closed in the default model.
- dTMP + H2O => Pi + thymidine in the lysosome. MAR07725 (EC 3.1.3.-), encoded by NT5C2 or NT5C1A or NT5C3A or NT5C or NT5E or NT5C3B or NT5C1B or NT5M or NT5C1B-RDH14. Closed in the default model.
- GMP + H2O => guanosine + Pi in the lysosome. MAR07728 (EC 3.1.3.5), encoded by NT5C2 or NT5C1A or NT5C3A or NT5C or NT5E or NT5C3B or NT5C1B or NT5M or NT5C1B-RDH14. Closed in the default model.
- ADP + GDP <=> AMP + GTP in the cytosol. MAR07800 (EC 2.7.4.3), encoded by AK5.
- ADP + GDP <=> AMP + GTP in the mitochondria. MAR07801 (EC 2.7.4.10), encoded by AK3.
- 2 UDP <=> UMP + UTP in the nucleus. MAR07866 (EC 2.7.4.14), encoded by CMPK1.
- CDP + UDP <=> CTP + UMP in the nucleus. MAR07864 (EC 2.7.4.14), encoded by CMPK1.
- ADP + CTP => ATP + CDP in the nucleus. MAR07885 (EC 2.7.4.6), encoded by NME1-NME2 or NME1 or NME2. Closed in the default model.
- CDP + dGDP <=> CMP + dGTP in the nucleus. MAR08449 (EC 2.7.4.14), encoded by CMPK1.
- dGDP + UDP <=> dGTP + UMP in the nucleus. MAR07874 (EC 2.7.4.14), encoded by CMPK1.
- ADP + dGTP => ATP + dGDP in the nucleus. MAR07888 (EC 2.7.4.6), encoded by NME1-NME2 or NME1 or NME2. Closed in the default model.
- dCDP + dGDP <=> dCMP + dGTP in the nucleus. MAR08451 (EC 2.7.4.14), encoded by CMPK1.
- 2 dCDP <=> dCMP + dCTP in the nucleus. MAR08453 (EC 2.7.4.14), encoded by CMPK1.
- dADP + dCDP <=> dATP + dCMP in the nucleus. MAR08455 (EC 2.7.4.14), encoded by CMPK1.
- dADP + UDP <=> dATP + UMP in the nucleus. MAR07870 (EC 2.7.4.14), encoded by CMPK1.
- ADP + dATP => ATP + dADP in the nucleus. MAR07892 (EC 2.7.4.6), encoded by NME1-NME2 or NME1 or NME2. Closed in the default model.
- CDP + dADP <=> CMP + dATP in the nucleus. MAR08470 (EC 2.7.4.14), encoded by CMPK1.
- GDP + UDP <=> GTP + UMP in the nucleus. MAR07868 (EC 2.7.4.14), encoded by CMPK1.
- dCDP + UDP <=> dCTP + UMP in the nucleus. MAR07872 (EC 2.7.4.14), encoded by CMPK1.
- ADP + dCTP => ATP + dCDP in the nucleus. MAR07891 (EC 2.7.4.6), encoded by NME1-NME2 or NME1 or NME2. Closed in the default model.
- dCDP + UDP <=> dCMP + UTP in the nucleus. MAR08457 (EC 2.7.4.14), encoded by CMPK1.
- ADP + dCDP <=> ATP + dCMP in the nucleus. MAR08459 (EC 2.7.4.14), encoded by CMPK1.
- CDP + dCDP <=> CTP + dCMP in the nucleus. MAR08460 (EC 2.7.4.14), encoded by CMPK1.
- 2 CDP <=> CMP + CTP in the nucleus. MAR08466 (EC 2.7.4.14), encoded by CMPK1.
- dCDP + GDP <=> dCMP + GTP in the nucleus. MAR08462 (EC 2.7.4.14), encoded by CMPK1.
- ADP + dCMP + H+ <=> ATP + deoxycytidine in the nucleus. MAR08478 (EC 2.7.1.74), encoded by DCK.
- dCMP + H+ + UDP <=> deoxycytidine + UTP in the nucleus. MAR08479 (EC 2.7.1.74), encoded by DCK.
- deoxycytidine + H2O => deoxyuridine + NH3 in the nucleus. MAR08480 (EC 3.5.4.5), encoded by AICDA. Closed in the default model.
- ADP + UTP => ATP + UDP in the nucleus. MAR07884 (EC 2.7.4.6), encoded by NME1-NME2 or NME1 or NME2. Closed in the default model.
- CDP + UDP <=> CMP + UTP in the nucleus. MAR08468 (EC 2.7.4.14), encoded by CMPK1.
- CDP + dCDP <=> CMP + dCTP in the nucleus. MAR08472 (EC 2.7.4.14), encoded by CMPK1.
- ADP + UDP <=> ATP + UMP in the nucleus. MAR07876 (EC 2.7.4.14), encoded by CMPK1.
- ADP + CDP <=> ATP + CMP in the nucleus. MAR08458 (EC 2.7.4.14), encoded by CMPK1.
- CDP + GDP <=> CMP + GTP in the nucleus. MAR08464 (EC 2.7.4.14), encoded by CMPK1.
- ADP + UDP => ATP + UMP in the mitochondria. MAR07875 (EC 2.7.4.14), encoded by CMPK2. Closed in the default model.
- H2O + UMP => Pi + uridine in the mitochondria. MAR07717, encoded by NT5C2 or NT5C1A or NT5C3A or NT5C or NT5E or NT5C3B or NT5C1B or NT5M or NT5C1B-RDH14. Closed in the default model.
- ADP + dITP => ATP + dIDP in the cytosol. MAR07878 (EC 2.7.4.6), encoded by NME1-NME2 or NME3 or NME4 or NME5 or NME7 or NME6 or NME1 or NME2. Closed in the default model.
- dITP + H2O => dIMP + H+ + PPi in the cytosol. MAR07879 (EC 3.6.1.19), encoded by ITPA.
- dIMP + H2O => deoxyinosine + Pi in the cytosol. MAR07880 (EC 3.1.3.-), encoded by NT5C.
- ADP + dITP => ATP + dIDP in the nucleus. MAR07881 (EC 2.7.4.6), encoded by NME1-NME2 or NME1 or NME2. Closed in the default model.
- ADP + GTP => ATP + GDP in the nucleus. MAR07882 (EC 2.7.4.6), encoded by NME1-NME2 or NME1 or NME2. Closed in the default model.
- ADP + UTP => ATP + UDP in the mitochondria. MAR07883 (EC 2.7.4.6), encoded by NME1-NME2 or NME3 or NME4 or NME5 or NME7 or AK9 or NME6 or NME1 or NME2. Closed in the default model.
- ADP + dTTP <=> ATP + dTDP in the mitochondria. MAR07886 (EC 2.7.4.6), encoded by NME1-NME2 or NME3 or NME4 or NME5 or NME7 or AK9 or NME6 or NME1 or NME2.
- ADP + dTTP => ATP + dTDP in the nucleus. MAR07887 (EC 2.7.4.6), encoded by NME1-NME2 or NME1 or NME2. Closed in the default model.
- ADP + dUTP => ATP + dUDP in the nucleus. MAR07889 (EC 2.7.4.6), encoded by NME1-NME2 or NME1 or NME2. Closed in the default model.
- ADP + dCTP <=> ATP + dCDP in the mitochondria. MAR07890 (EC 2.7.4.6), encoded by NME1-NME2 or NME3 or NME4 or NME5 or NME7 or AK9 or NME6 or NME1 or NME2.
- ADP + ITP => ATP + IDP in the nucleus. MAR07893 (EC 2.7.4.6), encoded by NME1-NME2 or NME1 or NME2. Closed in the default model.
- cGMP + H2O => GMP + H+ in the nucleus. MAR08083 (EC 3.1.4.35), encoded by PDE4A or PDE8A or PDE6C or PDE4C or PDE10A or PDE8B or PDE4D or PDE1A or PDE1B or PDE11A or PDE6A or PDE6B or IL18BP or PDE5A or PDE6H or PDE3B or PDE1C or PDE6D or PDE9A or PDE7B or PDE3A or PDE4B or PDE6G or PDE2A or PDE7A. Closed in the default model.
- cGMP + H2O => GMP + H+ in the Golgi apparatus. MAR08085 (EC 3.1.4.17), encoded by PDE4A or PDE8A or PDE6C or PDE4C or PDE10A or PDE8B or PDE4D or PDE1A or PDE1B or PDE11A or PDE6A or PDE6B or IL18BP or PDE5A or PDE6H or PDE3B or PDE1C or PDE6D or PDE9A or PDE7B or PDE3A or PDE4B or PDE6G or PDE2A or PDE7A. Closed in the default model.
- cAMP + H2O => AMP + H+ in the Golgi apparatus. MAR08087 (EC 3.1.4.17), encoded by PDE4A or PDE8A or PDE6C or PDE4C or PDE10A or PDE8B or PDE4D or PDE1A or PDE1B or PDE11A or PDE6A or PDE6B or IL18BP or PDE5A or PDE6H or PDE3B or PDE1C or PDE6D or PDE9A or PDE7B or PDE3A or PDE4B or PDE6G or PDE2A or PDE7A. Closed in the default model.
- ADP-glucose + H2O => AMP + glucose-1-phosphate + 2 H+ in the cytosol. MAR08443 (EC 3.6.1.13), encoded by NUDT5 or ADPRM or NUDT9.
- ADP-mannose + H2O => AMP + 2 H+ + mannose-1-phosphate in the cytosol. MAR08444 (EC 3.6.1.13), encoded by NUDT5 or ADPRM or NUDT9.
- ATP + cytidine => ADP + CMP + H+ in the mitochondria. MAR08445, encoded by UCK1 or UCK2 or UCKL1. Closed in the default model.
- cytidine + H2O => NH3 + uridine in the nucleus. MAR08446 (EC 3.5.4.5), encoded by AICDA. Closed in the default model.
- deoxyadenosine + H2O => deoxyinosine + NH3 in the extracellular. MAR08473 (EC 3.5.4.4), encoded by ADA. Closed in the default model.
- ATP + 2 H2O => AMP + 2 H+ + 2 Pi in the extracellular. MAR08474 (EC 3.6.1.5, 3.6.1.6, 3.6.1.42), encoded by ENTPD2 or ENTPD1 or ENTPD3 or CANT1 or ENTPD5 or ENTPD8 or ENTPD4 or ENTPD6. Closed in the default model.
- ADP + dCMP + H+ <=> ATP + deoxycytidine in the mitochondria. MAR08477, encoded by DCK.
- H+ + NADPH + oxidized thioredoxin => NADP+ + thioredoxin in the mitochondria. MAR08482 (EC 1.8.1.9), encoded by TXNRD2 or TXNRD3 or TXNRD1. Closed in the default model.
- dUTP + H2O => dUMP + H+ + PPi in the nucleus. MAR08483 (EC 3.6.1.23), encoded by DUT.
- H2O + UDP => H+ + Pi + UMP in the Golgi apparatus. MAR08485 (EC 3.6.1.6), encoded by CANT1 or ENTPD4 or ENTPD6.
- adenosine + Pi => adenine + ribose-1-phosphate in the cytosol. MAR08486 (EC 2.4.2.1), encoded by PNP. Closed in the default model.
- H2O + UMP => Pi + uridine in the extracellular. MAR08487 (EC 3.1.3.5), encoded by NT5C3A or NT5E.
- H2O + XTP => H+ + PPi + xanthosine-5-phosphate in the cytosol. MAR08488 (EC 3.6.1.19), encoded by ITPA.
- H2O + ITP => H+ + IMP + PPi in the cytosol. MAR08489 (EC 3.6.1.19), encoded by ITPA.
- ATP + dUMP => ADP + dUDP in the mitochondria. MAR04640 (EC 2.7.4.4, 2.7.4.9), encoded by DTYMK. PMID 13363863, 13363863.
- ATP + deoxyuridine => ADP + dUMP + H+ in the mitochondria. MAR06625 (EC 2.7.1.21), encoded by TK2.
- dUMP + H2O => deoxyuridine + Pi in the mitochondria. MAR06626 (EC 3.1.3.-), encoded by NT5C or NT5M.

Subsystem: Nucleotide metabolism